# Pantothenate and CoA biosynthesis - Pseudomonas sp. Y39-6
KEGG pathway psyq00770
Organism: Pseudomonas sp. Y39-6 (Prokaryotes > Bacteria > other Gammaproteobacteria > Pseudomonas)
Derived from the reference map by orthology, which does not show that the pathway is active here.
Class: Metabolism > Metabolism of cofactors and vitamins

Coenzyme A biosynthesis, pantothenate => CoA (module M00120, complete in this genome)
(1) Pantothenate => D-4'-Phosphopantothenate. ATP + Pantothenate <=> ADP + D-4'-Phosphopantothenate (R03018, EC 2.7.1.33). Catalysed by type III pantothenate kinase: HXW90_28400.
(2) D-4'-Phosphopantothenate => (R)-4'-Phosphopantothenoyl-L-cysteine. CTP + D-4'-Phosphopantothenate + L-Cysteine <=> CMP + Diphosphate + (R)-4'-Phosphopantothenoyl-L-cysteine (R04231, EC 6.3.2.5). Catalysed by phosphopantothenoylcysteine decarboxylase / phosphopantothenate---cysteine ligase: coaBC (HXW90_30550).
(3) (R)-4'-Phosphopantothenoyl-L-cysteine => Pantetheine 4'-phosphate. (R)-4'-Phosphopantothenoyl-L-cysteine <=> Pantetheine 4'-phosphate + CO2 (R03269, EC 4.1.1.36). Catalysed by phosphopantothenoylcysteine decarboxylase / phosphopantothenate---cysteine ligase: coaBC.
(4) Pantetheine 4'-phosphate <=> Dephospho-CoA. ATP + Pantetheine 4'-phosphate <=> Diphosphate + Dephospho-CoA (R03035, EC 2.7.7.3). Catalysed by pantetheine-phosphate adenylyltransferase: coaD (HXW90_29600).
(5) Dephospho-CoA => CoA. ATP + Dephospho-CoA <=> ADP + CoA (R00130, EC 2.7.1.24). Catalysed by dephospho-CoA kinase: HXW90_04560.

Pyrimidine degradation, uracil => beta-alanine, thymine => 3-aminoisobutanoate (module M00046, complete in this genome)
(1) Uracil <=> 5,6-Dihydrouracil. 5,6-Dihydrouracil + NAD+ <=> Uracil + NADH + H+ (R00977, EC 1.3.1.1). Catalysed by dihydropyrimidine dehydrogenase (NAD+) subunit PreT: HXW90_19520; dihydropyrimidine dehydrogenase (NAD+) subunit PreA: preA (HXW90_19525).
(2) 5,6-Dihydrouracil => 3-Ureidopropionate. 5,6-Dihydrouracil + H2O <=> 3-Ureidopropionate (R02269, EC 3.5.2.2). Catalysed by dihydropyrimidinase: hydA (HXW90_19515).
(3) 3-Ureidopropionate => beta-Alanine. 3-Ureidopropionate + H2O <=> beta-Alanine + CO2 + Ammonia (R00905, EC 3.5.1.6). Catalysed by beta-ureidopropionase / N-carbamoyl-L-amino-acid hydrolase: HXW90_08050, HXW90_19505.
(4) New starting compound: Thymine => (R)-5,6-Dihydrothymine. (R)-5,6-Dihydrothymine + NAD+ <=> Thymine + NADH + H+ (R11026, EC 1.3.1.1). Catalysed by dihydropyrimidine dehydrogenase (NAD+) subunit PreT: HXW90_19520; dihydropyrimidine dehydrogenase (NAD+) subunit PreA: preA.
(5) (R)-5,6-Dihydrothymine => (R)-3-Ureidoisobutyrate. (R)-5,6-Dihydrothymine + H2O <=> (R)-3-Ureidoisobutyrate (R03055, EC 3.5.2.2). Catalysed by dihydropyrimidinase: hydA.
(6) (R)-3-Ureidoisobutyrate => (R)-3-Amino-2-methylpropanoate. (R)-3-Ureidoisobutyrate + H2O <=> (R)-3-Amino-2-methylpropanoate + CO2 + Ammonia (R04666, EC 3.5.1.6). Catalysed by beta-ureidopropionase / N-carbamoyl-L-amino-acid hydrolase: HXW90_08050, HXW90_19505.

Pantothenate biosynthesis, valine/L-aspartate => pantothenate (module M00119, partly present)
(1) L-Valine <=> 3-Methyl-2-oxobutanoic acid. L-Valine + 2-Oxoglutarate <=> 3-Methyl-2-oxobutanoic acid + L-Glutamate (R01214, EC 2.6.1.42). Catalysed by branched-chain amino acid aminotransferase: HXW90_19730.
(2) 3-Methyl-2-oxobutanoic acid => 2-Dehydropantoate. 5,10-Methylenetetrahydrofolate + 3-Methyl-2-oxobutanoic acid + H2O <=> Tetrahydrofolate + 2-Dehydropantoate (R01226, EC 2.1.2.11). Catalysed by 3-methyl-2-oxobutanoate hydroxymethyltransferase: panB (HXW90_26735).
(3) 2-Dehydropantoate <=> (R)-Pantoate. (R)-Pantoate + NADP+ <=> 2-Dehydropantoate + NADPH + H+ (R02472, EC 1.1.1.169). Catalysed by 2-dehydropantoate 2-reductase: HXW90_09255, HXW90_25090.
(4) New starting compound: L-Aspartate => beta-Alanine. Reaction R00489. No gene is listed for this step.
(5) (R)-Pantoate + beta-Alanine => Pantothenate. ATP + (R)-Pantoate + beta-Alanine <=> AMP + Diphosphate + Pantothenate (R02473, EC 6.3.2.1). Catalysed by pantoate--beta-alanine ligase: HXW90_26740.

Further reactions
* 3-Aminopropanal => beta-Alanine. 3-Aminopropanal + NAD+ + H2O <=> beta-Alanine + NADH + H+ (R00904, EC 1.2.1.3). Catalysed by aldehyde dehydrogenase (NAD+): HXW90_10600, HXW90_11560, HXW90_12080.
* Pantetheine 4'-phosphate <=> Dephospho-CoA. Dephospho-CoA + H2O <=> Pantetheine 4'-phosphate + AMP (R03036, EC 3.6.1.9). Catalysed by nucleoside triphosphate diphosphatase: mazG (HXW90_22960).
* CoA + Apo-[acyl-carrier protein] => Acyl-carrier protein + Adenosine 3',5'-bisphosphate. CoA + Apo-[acyl-carrier protein] <=> Adenosine 3',5'-bisphosphate + Acyl-carrier protein (R01625, EC 2.7.8.7). Catalysed by enterobactin synthetase component D / holo-[acyl-carrier protein] synthase: HXW90_24120.
* Acyl-carrier protein => Pantetheine 4'-phosphate + Apo-[acyl-carrier protein]. Acyl-carrier protein + H2O <=> Pantetheine 4'-phosphate + Apo-[acyl-carrier protein] (R01623, EC 3.1.4.14). Catalysed by acyl carrier protein phosphodiesterase: HXW90_07595.
* Pyruvate => (S)-2-Acetolactate. (S)-2-Acetolactate + CO2 <=> 2 Pyruvate (R00226, EC 2.2.1.6). Catalysed by acetolactate synthase I/II/III large subunit: HXW90_08155, HXW90_10595, HXW90_26635; acetolactate synthase I/III small subunit: ilvN (HXW90_26630).
* (S)-2-Acetolactate => (R)-2,3-Dihydroxy-3-methylbutanoate. (R)-2,3-Dihydroxy-3-methylbutanoate + NADP+ <=> (S)-2-Acetolactate + NADPH + H+ (R04439, EC 1.1.1.86). Catalysed by ketol-acid reductoisomerase: ilvC (HXW90_26625).
* (R)-2,3-Dihydroxy-3-methylbutanoate => 3-Methyl-2-oxobutanoic acid. (R)-2,3-Dihydroxy-3-methylbutanoate <=> 3-Methyl-2-oxobutanoic acid + H2O (R04441, EC 4.2.1.9). Catalysed by dihydroxy-acid dehydratase: ilvD (HXW90_27095), ilvD (HXW90_29630).
* Pantetheine => Pantetheine 4'-phosphate. ATP + Pantetheine <=> ADP + Pantetheine 4'-phosphate (R02971, EC 2.7.1.33). Catalysed by type III pantothenate kinase: HXW90_28400.
* N-((R)-Pantothenoyl)-L-cysteine => (R)-4'-Phosphopantothenoyl-L-cysteine. ATP + N-((R)-Pantothenoyl)-L-cysteine <=> ADP + (R)-4'-Phosphopantothenoyl-L-cysteine (R04391, EC 2.7.1.33). Catalysed by type III pantothenate kinase: HXW90_28400.

Other genes on the map
* /: holo-[acyl-carrier protein] synthase [EC:6.3.2.14 2.7.8.7]

Modules complete in this genome
* Valine/isoleucine biosynthesis, pyruvate => valine / 2-oxobutanoate => isoleucine (M00019)
* Pyrimidine degradation, uracil => beta-alanine, thymine => 3-aminoisobutanoate (M00046)
* Coenzyme A biosynthesis, pantothenate => CoA (M00120)
